A KEGG organism pathway
Organism: Streptococcus pyogenes HSC5 (serotype M14) (Prokaryotes > Bacteria > Bacilli > Streptococcus)
Genes are placed on KEGG's reference pathway by orthology. The organism may not use every step.
Only part of this genome's gene assignments is listed here. (part 1 of 3)

## Reaction sequence 1
Step 1: Acetyl-[acyl-carrier protein] + Malonyl-[acyl-carrier protein] <=> Acetoacetyl-[acp]. Acetyl-[acyl-carrier protein] + Malonyl-[acyl-carrier protein] <=> Acetoacetyl-[acp] + CO2 + Acyl-carrier protein (R04355, EC 2.3.1.179). Catalysed by 3-oxoacyl-[acyl-carrier-protein] synthase II: L897_07185.
Step 2: Acetoacetyl-[acp] <=> (3R)-3-Hydroxybutanoyl-[acyl-carrier protein]. (3R)-3-Hydroxybutanoyl-[acyl-carrier protein] + NADP+ <=> Acetoacetyl-[acp] + NADPH + H+ (R04533, EC 1.1.1.100). Catalysed by 3-oxoacyl-[acyl-carrier protein] reductase: fabG (L897_01925), L897_07190.
Step 3: (3R)-3-Hydroxybutanoyl-[acyl-carrier protein] <=> But-2-enoyl-[acyl-carrier protein]. (3R)-3-Hydroxybutanoyl-[acyl-carrier protein] <=> But-2-enoyl-[acyl-carrier protein] + H2O (R04428, EC 4.2.1.59). Catalysed by 3-hydroxyacyl-[acyl-carrier-protein] dehydratase: L897_07175.
Step 4: But-2-enoyl-[acyl-carrier protein] <=> Butyryl-[acp]. Butyryl-[acp] + NAD+ <=> But-2-enoyl-[acyl-carrier protein] + NADH + H+ (R04429, EC 1.3.1.9). Catalysed by enoyl-[acyl-carrier protein] reductase II: L897_07200.
Step 5: Butyryl-[acp] + Malonyl-[acyl-carrier protein] <=> 3-Oxohexanoyl-[acp]. Butyryl-[acp] + Malonyl-[acyl-carrier protein] <=> 3-Oxohexanoyl-[acp] + CO2 + Acyl-carrier protein (R04952, EC 2.3.1.179). Catalysed by 3-oxoacyl-[acyl-carrier-protein] synthase II: L897_07185.
Step 6: 3-Oxohexanoyl-[acp] <=> (3R)-3-Hydroxyhexanoyl-[acyl-carrier protein]. (3R)-3-Hydroxyhexanoyl-[acyl-carrier protein] + NADP+ <=> 3-Oxohexanoyl-[acp] + NADPH + H+ (R04953, EC 1.1.1.100). Catalysed by 3-oxoacyl-[acyl-carrier protein] reductase: fabG, L897_07190.
Step 7: (3R)-3-Hydroxyhexanoyl-[acyl-carrier protein] <=> trans-Hex-2-enoyl-[acp]. (3R)-3-Hydroxyhexanoyl-[acyl-carrier protein] <=> trans-Hex-2-enoyl-[acp] + H2O (R04954, EC 4.2.1.59). Catalysed by 3-hydroxyacyl-[acyl-carrier-protein] dehydratase: L897_07175.
Step 8: trans-Hex-2-enoyl-[acp] <=> Hexanoyl-[acp]. Hexanoyl-[acp] + NAD+ <=> trans-Hex-2-enoyl-[acp] + NADH + H+ (R04955, EC 1.3.1.9). Catalysed by enoyl-[acyl-carrier protein] reductase II: L897_07200.
Step 9: Hexanoyl-[acp] + Malonyl-[acyl-carrier protein] <=> 3-Oxooctanoyl-[acp]. Hexanoyl-[acp] + Malonyl-[acyl-carrier protein] <=> 3-Oxooctanoyl-[acp] + CO2 + Acyl-carrier protein (R04957, EC 2.3.1.179). Catalysed by 3-oxoacyl-[acyl-carrier-protein] synthase II: L897_07185.
Step 10: 3-Oxooctanoyl-[acp] <=> (3R)-3-Hydroxyoctanoyl-[acyl-carrier protein]. (3R)-3-Hydroxyoctanoyl-[acyl-carrier protein] + NADP+ <=> 3-Oxooctanoyl-[acp] + NADPH + H+ (R04536, EC 1.1.1.100). Catalysed by 3-oxoacyl-[acyl-carrier protein] reductase: fabG, L897_07190.
Step 11: (3R)-3-Hydroxyoctanoyl-[acyl-carrier protein] <=> trans-Oct-2-enoyl-[acp]. (3R)-3-Hydroxyoctanoyl-[acyl-carrier protein] <=> trans-Oct-2-enoyl-[acp] + H2O (R04537, EC 4.2.1.59). Catalysed by 3-hydroxyacyl-[acyl-carrier-protein] dehydratase: L897_07175.
Step 12: trans-Oct-2-enoyl-[acp] <=> Octanoyl-[acp]. Octanoyl-[acp] + NAD+ <=> trans-Oct-2-enoyl-[acp] + NADH + H+ (R04958, EC 1.3.1.9). Catalysed by enoyl-[acyl-carrier protein] reductase II: L897_07200.
Step 13: Octanoyl-[acp] + Malonyl-[acyl-carrier protein] <=> 3-Oxodecanoyl-[acp]. Octanoyl-[acp] + Malonyl-[acyl-carrier protein] <=> 3-Oxodecanoyl-[acp] + CO2 + Acyl-carrier protein (R04960, EC 2.3.1.179). Catalysed by 3-oxoacyl-[acyl-carrier-protein] synthase II: L897_07185.
Step 14: 3-Oxodecanoyl-[acp] <=> (3R)-3-Hydroxydecanoyl-[acyl-carrier protein]. (3R)-3-Hydroxydecanoyl-[acyl-carrier protein] + NADP+ <=> 3-Oxodecanoyl-[acp] + NADPH (R04534, EC 1.1.1.100). Catalysed by 3-oxoacyl-[acyl-carrier protein] reductase: fabG, L897_07190.
Step 15: (3R)-3-Hydroxydecanoyl-[acyl-carrier protein] <=> trans-Dec-2-enoyl-[acp]. (3R)-3-Hydroxydecanoyl-[acyl-carrier protein] <=> trans-Dec-2-enoyl-[acp] + H2O (R04535, EC 4.2.1.59). Catalysed by 3-hydroxyacyl-[acyl-carrier-protein] dehydratase: L897_07175.
Step 16: trans-Dec-2-enoyl-[acp] <=> Decanoyl-[acp]. Decanoyl-[acp] + NAD+ <=> trans-Dec-2-enoyl-[acp] + NADH + H+ (R04961, EC 1.3.1.9). Catalysed by enoyl-[acyl-carrier protein] reductase II: L897_07200.
Step 17: Decanoyl-[acp] + Malonyl-[acyl-carrier protein] <=> 3-Oxododecanoyl-[acp]. Decanoyl-[acp] + Malonyl-[acyl-carrier protein] <=> 3-Oxododecanoyl-[acp] + CO2 + Acyl-carrier protein (R04963, EC 2.3.1.179). Catalysed by 3-oxoacyl-[acyl-carrier-protein] synthase II: L897_07185.
Step 18: 3-Oxododecanoyl-[acp] <=> (3R)-3-Hydroxydodecanoyl-[acyl-carrier protein]. (3R)-3-Hydroxydodecanoyl-[acyl-carrier protein] + NADP+ <=> 3-Oxododecanoyl-[acp] + NADPH + H+ (R04964, EC 1.1.1.100). Catalysed by 3-oxoacyl-[acyl-carrier protein] reductase: fabG, L897_07190.
Step 19: (3R)-3-Hydroxydodecanoyl-[acyl-carrier protein] <=> trans-Dodec-2-enoyl-[acp]. (3R)-3-Hydroxydodecanoyl-[acyl-carrier protein] <=> trans-Dodec-2-enoyl-[acp] + H2O (R04965, EC 4.2.1.59). Catalysed by 3-hydroxyacyl-[acyl-carrier-protein] dehydratase: L897_07175.
Step 20: trans-Dodec-2-enoyl-[acp] <=> Dodecanoyl-[acyl-carrier protein]. Dodecanoyl-[acyl-carrier protein] + NAD+ <=> trans-Dodec-2-enoyl-[acp] + NADH + H+ (R04724, EC 1.3.1.9). Catalysed by enoyl-[acyl-carrier protein] reductase II: L897_07200.
Step 21: Dodecanoyl-[acyl-carrier protein] + Malonyl-[acyl-carrier protein] <=> 3-Oxotetradecanoyl-[acp]. Dodecanoyl-[acyl-carrier protein] + Malonyl-[acyl-carrier protein] <=> 3-Oxotetradecanoyl-[acp] + CO2 + Acyl-carrier protein (R04726, EC 2.3.1.179). Catalysed by 3-oxoacyl-[acyl-carrier-protein] synthase II: L897_07185.
Step 22: 3-Oxotetradecanoyl-[acp] <=> (3R)-3-Hydroxytetradecanoyl-[acyl-carrier protein]. (3R)-3-Hydroxytetradecanoyl-[acyl-carrier protein] + NADP+ <=> 3-Oxotetradecanoyl-[acp] + NADPH + H+ (R04566, EC 1.1.1.100). Catalysed by 3-oxoacyl-[acyl-carrier protein] reductase: fabG, L897_07190.
Step 23: (3R)-3-Hydroxytetradecanoyl-[acyl-carrier protein] <=> trans-Tetradec-2-enoyl-[acp]. (3R)-3-Hydroxytetradecanoyl-[acyl-carrier protein] <=> trans-Tetradec-2-enoyl-[acp] + H2O (R04568, EC 4.2.1.59). Catalysed by 3-hydroxyacyl-[acyl-carrier-protein] dehydratase: L897_07175.
Step 24: trans-Tetradec-2-enoyl-[acp] <=> Tetradecanoyl-[acp]. Tetradecanoyl-[acp] + NAD+ <=> trans-Tetradec-2-enoyl-[acp] + NADH + H+ (R04966, EC 1.3.1.9). Catalysed by enoyl-[acyl-carrier protein] reductase II: L897_07200.
Step 25: Tetradecanoyl-[acp] + Malonyl-[acyl-carrier protein] <=> 3-Oxohexadecanoyl-[acp]. Tetradecanoyl-[acp] + Malonyl-[acyl-carrier protein] <=> 3-Oxohexadecanoyl-[acp] + CO2 + Acyl-carrier protein (R04968, EC 2.3.1.179). Catalysed by 3-oxoacyl-[acyl-carrier-protein] synthase II: L897_07185.
Step 26: 3-Oxohexadecanoyl-[acp] <=> (3R)-3-Hydroxypalmitoyl-[acyl-carrier protein]. (3R)-3-Hydroxypalmitoyl-[acyl-carrier protein] + NADP+ <=> 3-Oxohexadecanoyl-[acp] + NADPH + H+ (R04543, EC 1.1.1.100). Catalysed by 3-oxoacyl-[acyl-carrier protein] reductase: fabG, L897_07190.
Step 27: (3R)-3-Hydroxypalmitoyl-[acyl-carrier protein] <=> trans-Hexadec-2-enoyl-[acp]. (3R)-3-Hydroxypalmitoyl-[acyl-carrier protein] <=> trans-Hexadec-2-enoyl-[acp] + H2O (R04544, EC 4.2.1.59). Catalysed by 3-hydroxyacyl-[acyl-carrier-protein] dehydratase: L897_07175.
Step 28: trans-Hexadec-2-enoyl-[acp] <=> Hexadecanoyl-[acp]. Hexadecanoyl-[acp] + NAD+ <=> trans-Hexadec-2-enoyl-[acp] + NADH + H+ (R04969, EC 1.3.1.9). Catalysed by enoyl-[acyl-carrier protein] reductase II: L897_07200.

## Reaction sequence 2
Step 1: 5-Phospho-alpha-D-ribose 1-diphosphate + L-Glutamine <=> 5-Phosphoribosylamine. 5-Phosphoribosylamine + Diphosphate + L-Glutamate <=> L-Glutamine + 5-Phospho-alpha-D-ribose 1-diphosphate + H2O (R01072, EC 2.4.2.14). Catalysed by amidophosphoribosyltransferase: L897_00285.
Step 2: 5-Phosphoribosylamine <=> 5'-Phosphoribosylglycinamide. ATP + 5-Phosphoribosylamine + Glycine <=> ADP + Orthophosphate + 5'-Phosphoribosylglycinamide (R04144, EC 6.3.4.13). Catalysed by phosphoribosylamine---glycine ligase: L897_00310.
Step 3: 5'-Phosphoribosylglycinamide <=> 5'-Phosphoribosyl-N-formylglycinamide. 10-Formyltetrahydrofolate + 5'-Phosphoribosylglycinamide <=> Tetrahydrofolate + 5'-Phosphoribosyl-N-formylglycinamide (R04325, EC 2.1.2.2). Catalysed by phosphoribosylglycinamide formyltransferase 1: L897_00295.
Step 4: 5'-Phosphoribosyl-N-formylglycinamide <=> 2-(Formamido)-N1-(5'-phosphoribosyl)acetamidine. ATP + 5'-Phosphoribosyl-N-formylglycinamide + L-Glutamine + H2O <=> ADP + Orthophosphate + 2-(Formamido)-N1-(5'-phosphoribosyl)acetamidine + L-Glutamate (R04463, EC 6.3.5.3). Catalysed by phosphoribosylformylglycinamidine synthase: L897_00280.
Step 5: 2-(Formamido)-N1-(5'-phosphoribosyl)acetamidine <=> Aminoimidazole ribotide. ATP + 2-(Formamido)-N1-(5'-phosphoribosyl)acetamidine <=> ADP + Orthophosphate + Aminoimidazole ribotide (R04208, EC 6.3.3.1). Catalysed by phosphoribosylformylglycinamidine cyclo-ligase: L897_00290.
Step 6: Aminoimidazole ribotide <=> 5-Carboxyamino-1-(5-phospho-D-ribosyl)imidazole. ATP + Aminoimidazole ribotide + HCO3- <=> ADP + Orthophosphate + 5-Carboxyamino-1-(5-phospho-D-ribosyl)imidazole (R07404, EC 6.3.4.18). Catalysed by 5-(carboxyamino)imidazole ribonucleotide synthase: L897_00320.
Step 7: 5-Carboxyamino-1-(5-phospho-D-ribosyl)imidazole <=> 1-(5-Phospho-D-ribosyl)-5-amino-4-imidazolecarboxylate (R07405, EC 5.4.99.18). Catalysed by 5-(carboxyamino)imidazole ribonucleotide mutase: L897_00315.
Step 8: 1-(5-Phospho-D-ribosyl)-5-amino-4-imidazolecarboxylate <=> 1-(5'-Phosphoribosyl)-5-amino-4-(N-succinocarboxamide)-imidazole. ATP + 1-(5-Phospho-D-ribosyl)-5-amino-4-imidazolecarboxylate + L-Aspartate <=> ADP + Orthophosphate + 1-(5'-Phosphoribosyl)-5-amino-4-(N-succinocarboxamide)-imidazole (R04591, EC 6.3.2.6). Catalysed by phosphoribosylaminoimidazole-succinocarboxamide synthase: L897_00275.
Step 9: 1-(5'-Phosphoribosyl)-5-amino-4-(N-succinocarboxamide)-imidazole <=> 1-(5'-Phosphoribosyl)-5-amino-4-imidazolecarboxamide. 1-(5'-Phosphoribosyl)-5-amino-4-(N-succinocarboxamide)-imidazole <=> Fumarate + 1-(5'-Phosphoribosyl)-5-amino-4-imidazolecarboxamide (R04559, EC 4.3.2.2). Catalysed by adenylosuccinate lyase: L897_00330.
Step 10: 1-(5'-Phosphoribosyl)-5-amino-4-imidazolecarboxamide <=> 1-(5'-Phosphoribosyl)-5-formamido-4-imidazolecarboxamide. 10-Formyltetrahydrofolate + 1-(5'-Phosphoribosyl)-5-amino-4-imidazolecarboxamide <=> Tetrahydrofolate + 1-(5'-Phosphoribosyl)-5-formamido-4-imidazolecarboxamide (R04560, EC 2.1.2.3). Catalysed by phosphoribosylaminoimidazolecarboxamide formyltransferase / IMP cyclohydrolase: purH (L897_00300).
Step 11: 1-(5'-Phosphoribosyl)-5-formamido-4-imidazolecarboxamide <=> IMP. IMP + H2O <=> 1-(5'-Phosphoribosyl)-5-formamido-4-imidazolecarboxamide (R01127, EC 3.5.4.10). Catalysed by phosphoribosylaminoimidazolecarboxamide formyltransferase / IMP cyclohydrolase: purH.

## Reaction sequence 3
Step 1: alpha-D-Glucose <=> alpha-D-Glucose 6-phosphate. ATP + alpha-D-Glucose <=> ADP + alpha-D-Glucose 6-phosphate (R01786, EC 2.7.1.2). Catalysed by glucokinase: L897_06275.
Step 2: alpha-D-Glucose 6-phosphate <=> D-Fructose 6-phosphate (R13199, EC 5.3.1.9). Catalysed by glucose-6-phosphate isomerase: pgi (L897_01095).
Step 3: D-Fructose 6-phosphate <=> D-Fructose 1,6-bisphosphate. ATP + D-Fructose 6-phosphate <=> ADP + D-Fructose 1,6-bisphosphate (R00756, EC 2.7.1.11). Catalysed by 6-phosphofructokinase 1: L897_04885.
Step 4: D-Fructose 1,6-bisphosphate <=> Glycerone phosphate + D-Glyceraldehyde 3-phosphate (R01068, EC 4.1.2.13). Catalysed by fructose-bisphosphate aldolase, class II: L897_08035.
Step 5: Glycerone phosphate <=> D-Glyceraldehyde 3-phosphate. D-Glyceraldehyde 3-phosphate <=> Glycerone phosphate (R01015, EC 5.3.1.1). Catalysed by triosephosphate isomerase (TIM): L897_02745.
Step 6: D-Glyceraldehyde 3-phosphate <=> 3-Phospho-D-glyceroyl phosphate. D-Glyceraldehyde 3-phosphate + Orthophosphate + NAD+ <=> 3-Phospho-D-glyceroyl phosphate + NADH + H+ (R01061, EC 1.2.1.12). Catalysed by glyceraldehyde 3-phosphate dehydrogenase (phosphorylating): L897_01315.
Step 7: 3-Phospho-D-glyceroyl phosphate <=> 3-Phospho-D-glycerate. ATP + 3-Phospho-D-glycerate <=> ADP + 3-Phospho-D-glyceroyl phosphate (R01512, EC 2.7.2.3). Catalysed by phosphoglycerate kinase: L897_08005.
Step 8: 3-Phospho-D-glycerate <=> 2-Phospho-D-glycerate. 2-Phospho-D-glycerate <=> 3-Phospho-D-glycerate (R01518, EC 5.4.2.11). Catalysed by 2,3-bisphosphoglycerate-dependent phosphoglycerate mutase: L897_05785.
Step 9: 2-Phospho-D-glycerate <=> Phosphoenolpyruvate. 2-Phospho-D-glycerate <=> Phosphoenolpyruvate + H2O (R00658, EC 4.2.1.11). Catalysed by enolase 1/2/3: L897_02985.
Step 10: Phosphoenolpyruvate <=> Pyruvate. ATP + Pyruvate <=> ADP + Phosphoenolpyruvate (R00200, EC 2.7.1.40). Catalysed by pyruvate kinase: L897_04880.

## Reaction sequence 4
Step 1: Phosphoenolpyruvate + D-Erythrose 4-phosphate <=> 2-Dehydro-3-deoxy-D-arabino-heptonate 7-phosphate. Phosphoenolpyruvate + D-Erythrose 4-phosphate + H2O <=> 2-Dehydro-3-deoxy-D-arabino-heptonate 7-phosphate + Orthophosphate (R01826, EC 2.5.1.54). Catalysed by 3-deoxy-7-phosphoheptulonate synthase: L897_06455.
Step 2: 2-Dehydro-3-deoxy-D-arabino-heptonate 7-phosphate <=> 3-Dehydroquinate. 2-Dehydro-3-deoxy-D-arabino-heptonate 7-phosphate <=> 3-Dehydroquinate + Orthophosphate (R03083, EC 4.2.3.4). Catalysed by 3-dehydroquinate synthase: L897_06460.
Step 3: 3-Dehydroquinate <=> 3-Dehydroshikimate. 3-Dehydroquinate <=> 3-Dehydroshikimate + H2O (R03084, EC 4.2.1.10). Catalysed by 3-dehydroquinate dehydratase I: aroD (L897_03305).
Step 4: 3-Dehydroshikimate <=> Shikimate. Shikimate + NADP+ <=> 3-Dehydroshikimate + NADPH + H+ (R02413, EC 1.1.1.25). Catalysed by shikimate dehydrogenase: L897_02400.
Step 5: Shikimate <=> Shikimate 3-phosphate. ATP + Shikimate <=> ADP + Shikimate 3-phosphate (R02412, EC 2.7.1.71). Catalysed by shikimate kinase: L897_05490.
Step 6: Shikimate 3-phosphate <=> 5-O-(1-Carboxyvinyl)-3-phosphoshikimate. Phosphoenolpyruvate + Shikimate 3-phosphate <=> Orthophosphate + 5-O-(1-Carboxyvinyl)-3-phosphoshikimate (R03460, EC 2.5.1.19). Catalysed by 3-phosphoshikimate 1-carboxyvinyltransferase: L897_05495.
Step 7: 5-O-(1-Carboxyvinyl)-3-phosphoshikimate <=> Chorismate. 5-O-(1-Carboxyvinyl)-3-phosphoshikimate <=> Chorismate + Orthophosphate (R01714, EC 4.2.3.5). Catalysed by chorismate synthase: L897_03310.

## Reaction sequence 5
Step 1: D-Fructose 6-phosphate <=> D-Glucosamine 6-phosphate. L-Glutamine + D-Fructose 6-phosphate <=> L-Glutamate + D-Glucosamine 6-phosphate (R00768, EC 2.6.1.16). Catalysed by glutamine---fructose-6-phosphate transaminase (isomerizing): L897_04870.
Step 2: D-Glucosamine 6-phosphate <=> alpha-D-Glucosamine 1-phosphate. alpha-D-Glucosamine 1-phosphate <=> D-Glucosamine 6-phosphate (R02060, EC 5.4.2.10). Catalysed by phosphoglucosamine mutase: glmM (L897_03975).
Step 3: alpha-D-Glucosamine 1-phosphate <=> N-Acetyl-alpha-D-glucosamine 1-phosphate. Acetyl-CoA + alpha-D-Glucosamine 1-phosphate <=> CoA + N-Acetyl-alpha-D-glucosamine 1-phosphate (R05332, EC 2.3.1.157). Catalysed by bifunctional UDP-N-acetylglucosamine pyrophosphorylase / glucosamine-1-phosphate N-acetyltransferase: glmU (L897_01940).
Step 4: N-Acetyl-alpha-D-glucosamine 1-phosphate <=> UDP-N-acetyl-alpha-D-glucosamine. UTP + N-Acetyl-alpha-D-glucosamine 1-phosphate <=> Diphosphate + UDP-N-acetyl-alpha-D-glucosamine (R00416, EC 2.7.7.23). Catalysed by bifunctional UDP-N-acetylglucosamine pyrophosphorylase / glucosamine-1-phosphate N-acetyltransferase: glmU.
Step 5: UDP-N-acetyl-alpha-D-glucosamine <=> UDP-N-acetyl-3-(1-carboxyvinyl)-D-glucosamine. Phosphoenolpyruvate + UDP-N-acetyl-alpha-D-glucosamine <=> UDP-N-acetyl-3-(1-carboxyvinyl)-D-glucosamine + Orthophosphate (R00660, EC 2.5.1.7). Catalysed by UDP-N-acetylglucosamine 1-carboxyvinyltransferase: L897_05525.
Step 6: UDP-N-acetyl-3-(1-carboxyvinyl)-D-glucosamine <=> UDP-N-acetylmuramate. UDP-N-acetylmuramate + NAD+ <=> UDP-N-acetyl-3-(1-carboxyvinyl)-D-glucosamine + NADH + H+ (R03191, EC 1.3.1.98). Catalysed by UDP-N-acetylmuramate dehydrogenase: murB (L897_04145). Alternatively: UDP-N-acetylmuramate + NADP+ <=> UDP-N-acetyl-3-(1-carboxyvinyl)-D-glucosamine + NADPH + H+ (R03192, EC 1.3.1.98). Catalysed by UDP-N-acetylmuramate dehydrogenase: murB.

## Reaction sequence 6 (genes listed for only part of it)
Step 1: L-Histidine <=> Urocanate. L-Histidine <=> Urocanate + Ammonia (R01168, EC 4.3.1.3). Catalysed by histidine ammonia-lyase: L897_08835.
Step 2: Urocanate <=> 4-Imidazolone-5-propanoate. 4-Imidazolone-5-propanoate <=> Urocanate + H2O (R02914, EC 4.2.1.49). Catalysed by urocanate hydratase: L897_08805.
Step 3: 4-Imidazolone-5-propanoate <=> N-Formimino-L-glutamate. 4-Imidazolone-5-propanoate + H2O <=> N-Formimino-L-glutamate (R02288, EC 3.5.2.7). Catalysed by imidazolonepropionase: L897_08800.
Step 4: N-Formimino-L-glutamate <=> N-Formyl-L-glutamate. Reaction R02286.
Step 5: N-Formyl-L-glutamate <=> L-Glutamate. Reaction R00525.
- Alternative to steps 4-5: N-Formimino-L-glutamate <=> L-Glutamate. N-Formimino-L-glutamate + H2O <=> L-Glutamate + Formamide (R02285, EC 3.5.3.8). Catalysed by formiminoglutamase: L897_08840. Alternatively: 5-Formiminotetrahydrofolate + L-Glutamate <=> Tetrahydrofolate + N-Formimino-L-glutamate (R02287, EC 2.1.2.5). Catalysed by glutamate formiminotransferase / 5-formyltetrahydrofolate cyclo-ligase: L897_08810.

## Reaction sequence 7
Step 1: D-Fructose 6-phosphate + D-Glyceraldehyde 3-phosphate <=> D-Erythrose 4-phosphate + D-Xylulose 5-phosphate (R01067, EC 2.2.1.1). Catalysed by transketolase: L897_06890.
Step 2: D-Erythrose 4-phosphate + D-Fructose 6-phosphate <=> Sedoheptulose 7-phosphate + D-Glyceraldehyde 3-phosphate. Sedoheptulose 7-phosphate + D-Glyceraldehyde 3-phosphate <=> D-Erythrose 4-phosphate + D-Fructose 6-phosphate (R08575, EC 2.2.1.2). Catalysed by transaldolase: L897_06895, L897_08330, L897_08680.
Step 3: Sedoheptulose 7-phosphate + D-Glyceraldehyde 3-phosphate <=> D-Ribose 5-phosphate + D-Xylulose 5-phosphate (R01641, EC 2.2.1.1). Catalysed by transketolase: L897_06890.
Step 4: D-Xylulose 5-phosphate <=> D-Ribulose 5-phosphate. D-Ribulose 5-phosphate <=> D-Xylulose 5-phosphate (R01529, EC 5.1.3.1). Catalysed by ribulose-phosphate 3-epimerase: L897_01270.
Step 5: D-Ribulose 5-phosphate <=> D-Ribose 5-phosphate. D-Ribose 5-phosphate <=> D-Ribulose 5-phosphate (R01056, EC 5.3.1.6). Catalysed by ribose 5-phosphate isomerase A: L897_03640.

## Reaction sequence 8
Step 1: Ascorbate <=> L-Ascorbate 6-phosphate. Protein N(pi)-phospho-L-histidine + Ascorbate <=> Protein histidine + L-Ascorbate 6-phosphate (R07671, EC 2.7.1.194). Catalysed by ascorbate PTS system EIIA or EIIAB component: L897_08345.
Step 2: L-Ascorbate 6-phosphate <=> 3-Dehydro-L-gulonate 6-phosphate. L-Ascorbate 6-phosphate + H2O <=> 3-Dehydro-L-gulonate 6-phosphate (R07677, EC 3.1.1.-). Catalysed by L-ascorbate 6-phosphate lactonase: L897_01015.
Step 3: 3-Dehydro-L-gulonate 6-phosphate <=> L-Xylulose 5-phosphate. 3-Dehydro-L-gulonate 6-phosphate + H+ <=> L-Xylulose 5-phosphate + CO2 (R07125, EC 4.1.1.85). Catalysed by 3-dehydro-L-gulonate-6-phosphate decarboxylase: ulaD (L897_00995).
Step 4: L-Xylulose 5-phosphate <=> L-Ribulose 5-phosphate. L-Ribulose 5-phosphate <=> L-Xylulose 5-phosphate (R03244, EC 5.1.3.22). Catalysed by L-ribulose-5-phosphate 3-epimerase: L897_01000.
Step 5: L-Ribulose 5-phosphate <=> D-Xylulose 5-phosphate (R05850, EC 5.1.3.4). Catalysed by L-ribulose-5-phosphate 4-epimerase: sgaE (L897_01005).

## Reaction sequence 9
Step 1: Tetrahydrofolate <=> 5,10-Methylenetetrahydrofolate. 5,10-Methylenetetrahydrofolate + Glycine + H2O <=> Tetrahydrofolate + L-Serine (R00945, EC 2.1.2.1). Catalysed by glycine hydroxymethyltransferase: glyA (L897_04330).
Step 2: 5,10-Methylenetetrahydrofolate <=> 5,10-Methenyltetrahydrofolate. 5,10-Methylenetetrahydrofolate + NADP+ <=> 5,10-Methenyltetrahydrofolate + NADPH (R01220, EC 1.5.1.5). Catalysed by methylenetetrahydrofolate dehydrogenase (NADP+) / methenyltetrahydrofolate cyclohydrolase: L897_06160.
Step 3: 5,10-Methenyltetrahydrofolate <=> 10-Formyltetrahydrofolate. 5,10-Methenyltetrahydrofolate + H2O <=> 10-Formyltetrahydrofolate + H+ (R01655, EC 3.5.4.9). Catalysed by methylenetetrahydrofolate dehydrogenase (NADP+) / methenyltetrahydrofolate cyclohydrolase: L897_06160; methenyltetrahydrofolate cyclohydrolase: L897_08815.
Step 4: 10-Formyltetrahydrofolate <=> Tetrahydrofolate. Tetrahydrofolate + Formate + ATP <=> ADP + Orthophosphate + 10-Formyltetrahydrofolate (R00943, EC 6.3.4.3). Catalysed by formate--tetrahydrofolate ligase: L897_04585.

## Reaction sequence 10
Step 1: Pantothenate <=> D-4'-Phosphopantothenate. ATP + Pantothenate <=> ADP + D-4'-Phosphopantothenate (R03018, EC 2.7.1.33). Catalysed by type I pantothenate kinase: L897_04675.
Step 2: D-4'-Phosphopantothenate <=> (R)-4'-Phosphopantothenoyl-L-cysteine. CTP + D-4'-Phosphopantothenate + L-Cysteine <=> CMP + Diphosphate + (R)-4'-Phosphopantothenoyl-L-cysteine (R04231, EC 6.3.2.5). Catalysed by phosphopantothenate---cysteine ligase (CTP): L897_04625.
Step 3: (R)-4'-Phosphopantothenoyl-L-cysteine <=> Pantetheine 4'-phosphate. (R)-4'-Phosphopantothenoyl-L-cysteine <=> Pantetheine 4'-phosphate + CO2 (R03269, EC 4.1.1.36). Catalysed by phosphopantothenoylcysteine decarboxylase: L897_04630.
Step 4: Pantetheine 4'-phosphate <=> Dephospho-CoA. ATP + Pantetheine 4'-phosphate <=> Diphosphate + Dephospho-CoA (R03035, EC 2.7.7.3). Catalysed by pantetheine-phosphate adenylyltransferase: L897_06315.
Step 5: Dephospho-CoA <=> CoA. ATP + Dephospho-CoA <=> ADP + CoA (R00130, EC 2.7.1.24). Catalysed by dephospho-CoA kinase: L897_02235.

## Reaction sequence 11 (genes listed for only part of it)
Step 1: Acetyl-CoA <=> Malonyl-CoA. ATP + Acetyl-CoA + HCO3- <=> ADP + Orthophosphate + Malonyl-CoA (R00742, EC 6.4.1.2). Catalysed by acetyl-CoA carboxylase, biotin carboxylase subunit: L897_07170; acetyl-CoA carboxylase carboxyl transferase subunit alpha: L897_07160; acetyl-CoA carboxylase carboxyl transferase subunit beta: L897_07165; acetyl-CoA carboxylase biotin carboxyl carrier protein: L897_07180.
Step 2: Malonyl-CoA <=> Malonyl-[acyl-carrier protein]. Malonyl-CoA + Acyl-carrier protein <=> CoA + Malonyl-[acyl-carrier protein] (R01626, EC 2.3.1.39). Catalysed by [acyl-carrier-protein] S-malonyltransferase: L897_07195.
Step 3: From the substrate of step 1: Acetyl-CoA <=> Acetyl-[acyl-carrier protein]. Reaction R01624.
Step 4: Acetyl-[acyl-carrier protein] + Malonyl-[acyl-carrier protein] <=> Acetoacetyl-[acp]. Reaction R04355 (L897_07185), as in step 1 of reaction sequence 1.
- Alternative to steps 3-4: Acetyl-CoA + Malonyl-[acyl-carrier protein] <=> Acetoacetyl-[acp]. Acetyl-CoA + Malonyl-[acyl-carrier protein] <=> Acetoacetyl-[acp] + CoA + CO2 (R10707, EC 2.3.1.180). Catalysed by 3-oxoacyl-[acyl-carrier-protein] synthase III: L897_07210.

## Reaction sequence 12
Step 1: D-Glucose 1-phosphate <=> dTDP-glucose. dTTP + D-Glucose 1-phosphate <=> Diphosphate + dTDP-glucose (R02328, EC 2.7.7.24). Catalysed by glucose-1-phosphate thymidylyltransferase: L897_03845.
Step 2: dTDP-glucose <=> dTDP-4-oxo-6-deoxy-D-glucose. dTDP-glucose <=> dTDP-4-oxo-6-deoxy-D-glucose + H2O (R06513, EC 4.2.1.46). Catalysed by dTDP-glucose 4,6-dehydratase: L897_03855.
Step 3: dTDP-4-oxo-6-deoxy-D-glucose <=> dTDP-4-dehydro-beta-L-rhamnose (R06514, EC 5.1.3.13). Catalysed by dTDP-4-dehydrorhamnose 3,5-epimerase: L897_03850.
Step 4: dTDP-4-dehydro-beta-L-rhamnose <=> dTDP-L-rhamnose. dTDP-L-rhamnose + NADP+ <=> dTDP-4-dehydro-beta-L-rhamnose + NADPH + H+ (R02777, EC 1.1.1.133). Catalysed by dTDP-4-dehydrorhamnose reductase: L897_03195.

## Reaction sequence 13
Step 1: Dimethylallyl diphosphate + Isopentenyl diphosphate <=> Geranyl diphosphate. Dimethylallyl diphosphate + Isopentenyl diphosphate <=> Diphosphate + Geranyl diphosphate (R01658, EC 2.5.1.1). Catalysed by geranylgeranyl diphosphate synthase, type II: L897_06145.
Step 2: Geranyl diphosphate + Isopentenyl diphosphate <=> trans,trans-Farnesyl diphosphate. Geranyl diphosphate + Isopentenyl diphosphate <=> Diphosphate + trans,trans-Farnesyl diphosphate (R02003, EC 2.5.1.10). Catalysed by geranylgeranyl diphosphate synthase, type II: L897_06145.
Step 3: trans,trans-Farnesyl diphosphate + Isopentenyl diphosphate <=> Geranylgeranyl diphosphate. trans,trans-Farnesyl diphosphate + Isopentenyl diphosphate <=> Diphosphate + Geranylgeranyl diphosphate (R02061, EC 2.5.1.29). Catalysed by geranylgeranyl diphosphate synthase, type II: L897_06145.

## Reaction sequence 14
Step 1: L-Serine <=> O-Acetyl-L-serine. L-Serine + Acetyl-CoA <=> O-Acetyl-L-serine + CoA (R00586, EC 2.3.1.30). Catalysed by serine O-acetyltransferase: L897_08315.
Step 2: O-Acetyl-L-serine + Hydrogen sulfide <=> L-Cysteine. O-Acetyl-L-serine + Hydrogen sulfide <=> L-Cysteine + Acetate (R00897, EC 2.5.1.47). Catalysed by cysteine synthase: L897_06655.

## Reaction sequence 15
Step 1: Acetyl-CoA <=> Acetyl phosphate. Acetyl-CoA + Orthophosphate <=> CoA + Acetyl phosphate (R00230, EC 2.3.1.8). Catalysed by phosphate acetyltransferase: eutD (L897_04260).
Step 2: Acetyl phosphate <=> Acetate. ATP + Acetate <=> ADP + Acetyl phosphate (R00315, EC 2.7.2.1). Catalysed by acetate kinase: L897_00715.

## Reaction sequence 16 (genes listed for only part of it)
Step 1: GTP <=> Formamidopyrimidine nucleoside triphosphate. GTP + H2O <=> Formamidopyrimidine nucleoside triphosphate (R00428, EC 3.5.4.16). Catalysed by GTP cyclohydrolase IA: L897_04125.
Step 2: Formamidopyrimidine nucleoside triphosphate <=> 2,5-Diaminopyrimidine nucleoside triphosphate. Formamidopyrimidine nucleoside triphosphate + H2O <=> 2,5-Diaminopyrimidine nucleoside triphosphate + Formate (R05046, EC 3.5.4.16). Catalysed by GTP cyclohydrolase IA: L897_04125.
Step 3: 2,5-Diaminopyrimidine nucleoside triphosphate <=> 2,5-Diamino-6-(5'-triphosphoryl-3',4'-trihydroxy-2'-oxopentyl)-amino-4-oxopyrimidine (R05048, EC 3.5.4.16). Catalysed by GTP cyclohydrolase IA: L897_04125.
Step 4: 2,5-Diamino-6-(5'-triphosphoryl-3',4'-trihydroxy-2'-oxopentyl)-amino-4-oxopyrimidine <=> 7,8-Dihydroneopterin 3'-triphosphate. 7,8-Dihydroneopterin 3'-triphosphate + H2O <=> 2,5-Diamino-6-(5'-triphosphoryl-3',4'-trihydroxy-2'-oxopentyl)-amino-4-oxopyrimidine (R04639, EC 3.5.4.16). Catalysed by GTP cyclohydrolase IA: L897_04125.
Step 5: 7,8-Dihydroneopterin 3'-triphosphate <=> Dihydroneopterin phosphate. Reaction R04638.
Step 6: Dihydroneopterin phosphate <=> 7,8-Dihydroneopterin. Reaction R04621.
Step 7: 7,8-Dihydroneopterin <=> 6-(Hydroxymethyl)-7,8-dihydropterin. 7,8-Dihydroneopterin <=> Glycolaldehyde + 6-(Hydroxymethyl)-7,8-dihydropterin (R03504, EC 4.1.2.25). Catalysed by 7,8-dihydroneopterin aldolase/epimerase/oxygenase: L897_04135.
Step 8: 6-(Hydroxymethyl)-7,8-dihydropterin <=> 6-Hydroxymethyl-7,8-dihydropterin diphosphate. ATP + 6-(Hydroxymethyl)-7,8-dihydropterin <=> AMP + 6-Hydroxymethyl-7,8-dihydropterin diphosphate (R03503, EC 2.7.6.3). Catalysed by 2-amino-4-hydroxy-6-hydroxymethyldihydropteridine diphosphokinase: L897_04140.
Step 9: From the product of step 7: 6-(Hydroxymethyl)-7,8-dihydropterin <=> Dihydropteroate. 6-(Hydroxymethyl)-7,8-dihydropterin + 4-Aminobenzoate <=> Dihydropteroate + H2O (R03066, EC 2.5.1.15). Catalysed by dihydropteroate synthase: L897_04130.
Step 10: From the product of step 8: 6-Hydroxymethyl-7,8-dihydropterin diphosphate <=> Dihydropteroate. 6-Hydroxymethyl-7,8-dihydropterin diphosphate + 4-Aminobenzoate <=> Diphosphate + Dihydropteroate (R03067, EC 2.5.1.15). Catalysed by dihydropteroate synthase: L897_04130.
Step 11: Dihydropteroate <=> Dihydrofolate. ATP + Dihydropteroate + L-Glutamate <=> ADP + Orthophosphate + Dihydrofolate (R02237, EC 6.3.2.12, 6.3.2.17). Catalysed by dihydrofolate synthase / folylpolyglutamate synthase: L897_03325.
Step 12: Dihydrofolate <=> Tetrahydrofolate. Tetrahydrofolate + NAD+ <=> Dihydrofolate + NADH + H+ (R00936, EC 1.5.1.3). Catalysed by dihydrofolate reductase: L897_03610. Alternatively: Tetrahydrofolate + NADP+ <=> Dihydrofolate + NADPH + H+ (R00939, EC 1.5.1.3). Catalysed by dihydrofolate reductase: L897_03610.

## Reaction sequence 17
Step 1: L-Glutamine <=> Carbamoyl phosphate. 2 ATP + L-Glutamine + HCO3- + H2O <=> 2 ADP + Orthophosphate + L-Glutamate + Carbamoyl phosphate (R00575, EC 6.3.5.5). Catalysed by carbamoyl-phosphate synthase large subunit: L897_03400; carbamoyl-phosphate synthase small subunit: L897_03395.
Step 2: Carbamoyl phosphate <=> N-Carbamoyl-L-aspartate. Carbamoyl phosphate + L-Aspartate <=> Orthophosphate + N-Carbamoyl-L-aspartate (R01397, EC 2.1.3.2). Catalysed by aspartate carbamoyltransferase catalytic subunit: L897_03390.
Step 3: N-Carbamoyl-L-aspartate <=> (S)-Dihydroorotate. (S)-Dihydroorotate + H2O <=> N-Carbamoyl-L-aspartate (R01993, EC 3.5.2.3). Catalysed by dihydroorotase: L897_03710.
Step 4: (S)-Dihydroorotate <=> Orotate. (S)-Dihydroorotate + Fumarate <=> Orotate + Succinate (R01867, EC 1.3.98.1). Catalysed by dihydroorotate dehydrogenase (fumarate): L897_05790.
Step 5: Orotate + 5-Phospho-alpha-D-ribose 1-diphosphate <=> Orotidine 5'-phosphate. Orotidine 5'-phosphate + Diphosphate <=> Orotate + 5-Phospho-alpha-D-ribose 1-diphosphate (R01870, EC 2.4.2.10). Catalysed by orotate phosphoribosyltransferase: L897_03685.
Step 6: Orotidine 5'-phosphate <=> UMP. Orotidine 5'-phosphate <=> UMP + CO2 (R00965, EC 4.1.1.23). Catalysed by orotidine-5'-phosphate decarboxylase: L897_03680.

## Reaction sequence 18 (genes listed for only part of it)
Step 1: Malonyl-[acyl-carrier protein] <=> Malonyl-[acp] methyl ester. Reaction R09543.
Step 2: Malonyl-[acp] methyl ester <=> 3-Ketoglutaryl-[acp] methyl ester. Malonyl-[acp] methyl ester + Malonyl-[acyl-carrier protein] <=> 3-Ketoglutaryl-[acp] methyl ester + CO2 + Acyl-carrier protein (R10115, EC 2.3.1.179). Catalysed by 3-oxoacyl-[acyl-carrier-protein] synthase II: L897_07185.
Step 3: 3-Ketoglutaryl-[acp] methyl ester <=> 3-Hydroxyglutaryl-[acp] methyl ester. 3-Ketoglutaryl-[acp] methyl ester + NADPH + H+ <=> 3-Hydroxyglutaryl-[acp] methyl ester + NADP+ (R10116, EC 1.1.1.100). Catalysed by 3-oxoacyl-[acyl-carrier protein] reductase: fabG, L897_07190.
Step 4: 3-Hydroxyglutaryl-[acp] methyl ester <=> Enoylglutaryl-[acp] methyl ester. 3-Hydroxyglutaryl-[acp] methyl ester <=> Enoylglutaryl-[acp] methyl ester + H2O (R10117, EC 4.2.1.59). Catalysed by 3-hydroxyacyl-[acyl-carrier-protein] dehydratase: L897_07175.
Step 5: Enoylglutaryl-[acp] methyl ester <=> Glutaryl-[acp] methyl ester. Reaction R10118.
Step 6: Glutaryl-[acp] methyl ester <=> 3-Ketopimeloyl-[acp] methyl ester. Glutaryl-[acp] methyl ester + Malonyl-[acyl-carrier protein] <=> 3-Ketopimeloyl-[acp] methyl ester + CO2 + Acyl-carrier protein (R10119, EC 2.3.1.179). Catalysed by 3-oxoacyl-[acyl-carrier-protein] synthase II: L897_07185.
Step 7: 3-Ketopimeloyl-[acp] methyl ester <=> 3-Hydroxypimeloyl-[acp] methyl ester. 3-Ketopimeloyl-[acp] methyl ester + NADPH + H+ <=> 3-Hydroxypimeloyl-[acp] methyl ester + NADP+ (R10120, EC 1.1.1.100). Catalysed by 3-oxoacyl-[acyl-carrier protein] reductase: fabG, L897_07190.
Step 8: 3-Hydroxypimeloyl-[acp] methyl ester <=> Enoylpimeloyl-[acp] methyl ester. 3-Hydroxypimeloyl-[acp] methyl ester <=> Enoylpimeloyl-[acp] methyl ester + H2O (R10121, EC 4.2.1.59). Catalysed by 3-hydroxyacyl-[acyl-carrier-protein] dehydratase: L897_07175.
Step 9: Enoylpimeloyl-[acp] methyl ester <=> Pimeloyl-[acyl-carrier protein] methyl ester. Reaction R10122.
Step 10: Pimeloyl-[acyl-carrier protein] methyl ester <=> Pimeloyl-[acyl-carrier protein]. Reaction R09725.

## Reaction sequence 19 (genes listed for only part of it)
Step 1: Acetyl-CoA <=> Acetoacetyl-CoA. Reaction R00238.
Step 2: Acetoacetyl-CoA + Acetyl-CoA <=> (S)-3-Hydroxy-3-methylglutaryl-CoA. (S)-3-Hydroxy-3-methylglutaryl-CoA + CoA <=> Acetyl-CoA + H2O + Acetoacetyl-CoA (R01978, EC 2.3.3.10). Catalysed by hydroxymethylglutaryl-CoA synthase: L897_03600.
Step 3: (S)-3-Hydroxy-3-methylglutaryl-CoA <=> (R)-Mevalonate. Reaction R02082.
Step 4: (R)-Mevalonate <=> (R)-5-Phosphomevalonate. ATP + (R)-Mevalonate <=> ADP + (R)-5-Phosphomevalonate (R02245, EC 2.7.1.36). Catalysed by mevalonate kinase: L897_03575.
Step 5: (R)-5-Phosphomevalonate <=> (R)-5-Diphosphomevalonate. ATP + (R)-5-Phosphomevalonate <=> ADP + (R)-5-Diphosphomevalonate (R03245, EC 2.7.4.2). Catalysed by phosphomevalonate kinase: L897_03585.
Step 6: (R)-5-Diphosphomevalonate <=> Isopentenyl diphosphate. ATP + (R)-5-Diphosphomevalonate <=> ADP + Orthophosphate + Isopentenyl diphosphate + CO2 (R01121, EC 4.1.1.33). Catalysed by diphosphomevalonate decarboxylase: L897_03580.
Step 7: Isopentenyl diphosphate <=> Dimethylallyl diphosphate (R01123, EC 5.3.3.2). Catalysed by isopentenyl-diphosphate Delta-isomerase: L897_03590.

## Reaction sequence 20
Step 1: IMP <=> Xanthosine 5'-phosphate. IMP + NAD+ + H2O <=> Xanthosine 5'-phosphate + NADH + H+ (R01130, EC 1.1.1.205). Catalysed by IMP dehydrogenase: L897_09220.

The pathway described above: Metabolic pathways - Streptococcus pyogenes HSC5 (serotype M14)
KEGG pathway spyh01100
Class: Pathway map
